De Novo Triacylglycerol Biosynthesis TG(14:0/20:0/24:0) (SMP0088212, PW089231)

Organism: Rattus norvegicus
Category: Metabolic

Reactions and transport
1. NADH + Dihydroxyacetone phosphate + Hydrogen Ion => NAD + Glycerol 3-phosphate; enzyme: Glycerol-3-phosphate dehydrogenase [NAD(+)], cytoplasmic (Gpd1l)
2. Tetradecanoyl-CoA + Glycerol 3-phosphate => Coenzyme A + LPA(14:0/0:0); enzyme: Glycerol-3-phosphate acyltransferase 2, mitochondrial (Gpat2)
3. Transport: LPA(14:0/0:0) [Mitochondrial Outer Membrane] => LPA(14:0/0:0) [Endoplasmic Reticulum Membrane]
4. Eicosanoyl-CoA + LPA(14:0/0:0) => Coenzyme A + PA(14:0/20:0); enzyme: 1-acylglycerol-3-phosphate O-acyltransferase 1
5. PA(14:0/20:0) + Water => DG(14:0/20:0/0:0) + Phosphate; enzyme: Lipin 2
6. Tetracosanoyl-CoA + DG(14:0/20:0/0:0) => Coenzyme A + TG(14:0/20:0/24:0); enzyme: Diacylglycerol O-acyltransferase (Dgat1)

Linked pathways
Glycolysis via Dihydroxyacetone phosphate

Proteins
Glycerol-3-phosphate dehydrogenase [NAD(+)] (Gpd1l, D3ZAP9); Glycerol-3-phosphate acyltransferase 2, mitochondrial (Gpat2, D3ZI76); 1-acylglycerol-3-phosphate O-acyltransferase 1; Lipin 2; Diacylglycerol O-acyltransferase 1 (Dgat1, Q9ERM3)

Metabolites
Coenzyme A; DG(14:0/20:0/0:0); Dihydroxyacetone phosphate; Eicosanoyl-CoA; Glycerol 3-phosphate; Hydrogen Ion; LPA(14:0/0:0); NAD; NADH; PA(14:0/20:0); Phosphate; TG(14:0/20:0/24:0); Tetracosanoyl-CoA; Tetradecanoyl-CoA; Water

Description
A triglyceride (TG, triacylglycerol, TAG, or triacylglyceride) is an ester derived from glycerol and three fatty acids. Triglycerides are the main constituents of body fat in humans and other animals, as well as vegetable fat. They are also present in the blood to enable the bidirectional transference of adipose fat and blood glucose from the liver, and are a major component of human skin oils (Wikipedia). De novo biosynthesis of triglycerides is also known as the phosphatidic acid pathway, and it is mainly associated with the liver and adipose tissue. All membrane-localized enzymes are coloured dark green in the image. First, dihydroxyacetone phosphate (or glycerone phosphate) from glycolysis is used by the cytosolic enzyme glycerol-3-phosphate dehydrogenase [NAD(+)] to synthesize sn-glycerol 3-phosphate. Second, the mitochondrial outer membrane enzyme glycerol-3-phosphate acyltransferase esterifies an acyl-group to the sn-1 position of sn-glycerol 3-phosphate to form 1-acyl-sn-glycerol 3-phosphate (lysophosphatidic acid or LPA). The next three steps are localized to the endoplasmic reticulum membrane. The enzyme 1-acyl-sn-glycerol-3-phosphate acyltransferase converts LPA into phosphatidic acid (1,2-diacyl-sn-glycerol 3-phosphate) by esterifying an acyl-group to the sn-2 position of the glycerol backbone. Next, magnesium-dependent phosphatidate phosphatase catalyzes the conversion of phosphatidic acid into diacylglycerol. Last, the enzyme diacylglycerol O-acyltransferase synthesizes triacylglycerol from diacylglycerol and a fatty acyl-CoA.